Fatty Acid Metabolism in an organism or community that the file does not name
Subsystem of SRR9275157.asm1 (Gibbons-Lab/2021_microbiome_course_data), a genome-scale metabolic model of an organism or community that the file does not name. It holds 31 reactions and 10 genes.
The model file names no subsystems; reactions are grouped by the subsystem or pathway that their identifiers have in BiGG, VMH, KEGG or MetaCyc, so a group may be only a fragment of its pathway.

1. Linoleoyl-CoA hydrolase (18:2(9Z,12Z)), EC 3.1.2.2
   H2O + Linoleic coenzyme A => CoA + H+ + Linoleic acid (all cis C18:2) n-6  (cytosol)
   Rhea 40143, 40144; KEGG R08177; MetaNetX MNXR99136

2. Fatty acid  CoA ligase  tetradecenoate, EC 6.2.1.3
   ATP + CoA + Tetradecenoate (n-C14:1) => AMP + Diphosphate + Tetradecenoyl-CoA (n-C14:1CoA)  (cytosol)
   Genes: k141_105_9 or k141_111_54 or k141_160_47 or k141_168_19 or k141_75_25
   MetaNetX MNXR99148

3. Fatty acid  CoA ligase  hexanoate
   ATP + CoA + Hexanoate (n-C6:0) => AMP + Hexanoyl-CoA (n-C6:0CoA) + Diphosphate  (cytosol)
   Genes: k141_160_47

4. Fatty acid  CoA ligase  heptanoate transport via vectoral Co A coupling
   ATP [cytosol] + CoA [cytosol] + H+ [periplasm] + Heptanoate [periplasm] => AMP [cytosol] + H+ [cytosol] + Heptanoyl-COA [cytosol] + Diphosphate [cytosol]
   Genes: k141_160_47 or k141_63_64

5. Acyl CoA dehydrogenase  heptanoyl CoA
   FAD + Heptanoyl-COA + 2 H+ <=> FADH2 + Hep 2 enoyl CoA  (cytosol)

6. Fatty acid CoA thioesterase  heptanoate
   H2O + Heptanoyl-COA => CoA + H+ + Heptanoate  (cytosol)

7. Acyl-CoA synthetase (7:0)
   ATP + CoA + Heptanoate => AMP + Heptanoyl-COA + Diphosphate  (cytosol)
   Genes: k141_105_9 or k141_160_47

8. Fatty acid  CoA ligase  Phenyl pentanoate transport via vectoral Co A coupling
   ATP [cytosol] + CoA [cytosol] + H+ [periplasm] + 5 phenylvaleric acid [periplasm] => AMP [cytosol] + H+ [cytosol] + Diphosphate [cytosol] + Phenyl Pentanoyl CoA Phe C50CoA [cytosol]
   Genes: k141_160_47 or k141_63_64

9. Acyl CoA dehydrogenase  Phenylpentanoyl CoA
   FAD + Phenyl Pentanoyl CoA Phe C50CoA + 2 H+ <=> FADH2 + Phenyl pent 2 enoyl CoA  (cytosol)

10. Fatty acid  CoA ligase  Phenyl hexanoate transport via vectoral Co A coupling
   ATP [cytosol] + CoA [cytosol] + H+ [periplasm] + 6 Phenylhexanoic acid [periplasm] => AMP [cytosol] + H+ [cytosol] + Phenyl Hexanoyl CoA Phe C160CoA [cytosol] + Diphosphate [cytosol]
   Genes: k141_160_47 or k141_63_64

11. Acyl CoA dehydrogenase  Phenylhexanoyl CoA
   FAD + Phenyl Hexanoyl CoA Phe C160CoA + 2 H+ <=> FADH2 + Phenyl hexa 2 enoyl CoA  (cytosol)

12. Fatty acid  CoA ligase  Phenyl heptanoate transport via vectoral Co A coupling
   ATP [cytosol] + CoA [cytosol] + H+ [periplasm] + 7 Phenylheptanoic acid [periplasm] => AMP [cytosol] + H+ [cytosol] + Phenyl Heptanoyl CoA Phe C70CoA [cytosol] + Diphosphate [cytosol]
   Genes: k141_160_47 or k141_63_64

13. Acyl CoA dehydrogenase  Phenylheptanoyl CoA
   FAD + Phenyl Heptanoyl CoA Phe C70CoA + 2 H+ <=> FADH2 + Phenyl hepta 2 enoyl CoA  (cytosol)

14. Fatty acid  CoA ligase  Phenyl octanoate transport via vectoral Co A coupling
   ATP [cytosol] + CoA [cytosol] + H+ [periplasm] + 8 Phenyloctanoic acid [periplasm] => AMP [cytosol] + H+ [cytosol] + Phenyl Octanoyl CoA Phe C80CoA [cytosol] + Diphosphate [cytosol]
   Genes: k141_160_47 or k141_63_64

15. Acyl CoA dehydrogenase  Phenyloctanoyl CoA
   FAD + Phenyl Octanoyl CoA Phe C80CoA + 2 H+ <=> FADH2 + Phenyl octa 2 enoyl CoA  (cytosol)

16. Palmitoyl Coenzyme A Hydrolase
   H2O + Vaccenyl coenzyme A => CoA + H+ + Vaccenic acid  (cytosol)

17. Malonyl-CoA Decarboxylase cytoplasmic, EC 4.1.1.9
   H+ + Malonyl CoA => Acetyl-CoA + CO2  (cytosol)
   Genes: k141_172_1 and k141_82_13
   Rhea 18781, 18782; KEGG R00233; MetaNetX MNXR101412

18. Fatty acid synthase  n C80   lumped reaction, EC 2.3.1.85
   Acetyl-CoA + 8 H+ + 3 Malonyl CoA + 6 NADPH => 3 CO2 + 4 CoA + 2 H2O + 6 NADP+ + Octanoate (n-C8:0)  (cytosol)
   Genes: k141_157_70
   MetaNetX MNXR99416

19. Fatty acid synthase  n C100, EC 2.3.1.85
   3 H+ + Malonyl CoA + 2 NADPH + Octanoate (n-C8:0) => CO2 + CoA + Decanoate (n-C10:0) + H2O + 2 NADP+  (cytosol)
   Genes: k141_157_70
   MetaNetX MNXR99382

20. Fatty acid synthase  n C120, EC 2.3.1.85
   Decanoate (n-C10:0) + 3 H+ + Malonyl CoA + 2 NADPH => CO2 + CoA + Dodecanoate (n-C12:0) + H2O + 2 NADP+  (cytosol)
   Genes: k141_157_70
   MetaNetX MNXR99386

21. Fatty acid synthase  n C140, EC 2.3.1.85
   Dodecanoate (n-C12:0) + 3 H+ + Malonyl CoA + 2 NADPH => CO2 + CoA + H2O + 2 NADP+ + Tetradecanoate (n-C14:0)  (cytosol)
   Genes: k141_157_70 or k141_46_87
   MetaNetX MNXR99390

22. Fatty acid synthase  n C160, EC 2.3.1.85
   3 H+ + Malonyl CoA + 2 NADPH + Tetradecanoate (n-C14:0) => CO2 + CoA + H2O + Hexadecanoate (n-C16:0) + 2 NADP+  (cytosol)
   Genes: k141_157_70
   MetaNetX MNXR99396

23. Fatty acid oxidation (n-C16:0)
   ATP + 8 CoA + 7 FAD + 7 H2O + Hexadecanoate (n-C16:0) + 7 NAD+ => 8 Acetyl-CoA + AMP + 7 FADH2 + 7 H+ + 7 NADH + Diphosphate  (cytosol)
   MetaNetX MNXR99257

24. Fatty acid synthase  n C180, EC 2.3.1.85
   3 H+ + Hexadecanoate (n-C16:0) + Malonyl CoA + 2 NADPH => CO2 + CoA + H2O + 2 NADP+ + Octadecanoate (n-C18:0)  (cytosol)
   Genes: k141_157_70
   MetaNetX MNXR99402

25. Fatty acid synthase  n C181
   4 H+ + Hexadecanoate (n-C16:0) + Malonyl CoA + 3 NADPH + O2 => CO2 + CoA + 3 H2O + 3 NADP+ + Octadecenoate (n-C18:1)  (cytosol)
   Genes: k141_157_70
   MetaNetX MNXR99406

26. Fatty acid synthase  n C161
   4 H+ + Malonyl CoA + 3 NADPH + O2 + Tetradecanoate (n-C14:0) => CO2 + CoA + 3 H2O + Hexadecenoate (n-C16:1) + 3 NADP+  (cytosol)
   Genes: k141_157_70
   MetaNetX MNXR99400

27. Long-Chain-Fatty-Acid Coenzyme A Ligase
   ATP + CoA + Dodecanoate (n-C12:0) => AMP + Dodecanoyl-CoA (n-C12:0CoA) + Diphosphate  (cytosol)
   Genes: k141_105_9 or k141_111_54 or k141_160_47 or k141_168_19

28. Fatty acid CoA thioesterase  pentanoate
   H2O + Pentanoyl-CoA => CoA + H+ + Pentanoate  (cytosol)

29. Fatty acid  CoA ligase  pentanoate
   ATP + CoA + Pentanoate => AMP + Diphosphate + Pentanoyl-CoA  (cytosol)
   Genes: k141_160_47

30. Fatty acid CoA thioesterase  nonanoate
   H2O + Nonanoyl CoA => CoA + H+ + Nonanoate  (cytosol)

31. Fatty acid  CoA ligase  nonanoic acid
   ATP + CoA + Nonanoate => AMP + Nonanoyl CoA + Diphosphate  (cytosol)
   Genes: k141_160_47

Genes: k141_105_9, k141_111_54, k141_160_47, k141_168_19, k141_75_25, k141_63_64, k141_157_70, k141_46_87, k141_172_1, k141_82_13